Cholesterol metabolism in Homo sapiens
Subsystem of blankName (saracardoso/Metabolic_Models), a genome-scale metabolic model of Homo sapiens. It holds 57 reactions and 31 genes.

- acetoacetyl-CoA + acetyl-CoA + H2O -> CoA + H+ + HMG-CoA in the cytosol. MAR01437 (EC 2.3.3.10), encoded by HMGCS1. PMID 7913309, 11087424, 11108725, 1358203, 7893153. Closed in the default model.
- (R)-5-diphosphomevalonate + ATP -> ADP + CO2 + isopentenyl-pPP + Pi in the cytosol. MAR01451 (EC 4.1.1.33), encoded by MVD. PMID 8626466, 11108725, 12121718, 12520181, 12736493, 12913254, 14972328, 15467276, 17180682, 8626466, 9375384.
- dimethylallyl-PP + isopentenyl-pPP -> geranyl-PP + PPi in the cytosol. MAR01457 (EC 2.5.1.1, 2.5.1.10, 2.5.1.29), encoded by GGPS1 or FDPS. PMID 10026212, 9741684, 16684881, 11108725, 12121718, 17180682, 7295734, 8119922, 8188698.
- geranyl-PP + isopentenyl-pPP -> farnesyl-PP + PPi in the cytosol. MAR01460 (EC 2.5.1.1, 2.5.1.10, 2.5.1.29), encoded by GGPS1 or FDPS. PMID 10026212, 9741684, 16684881, 11108725, 12121718, 17180682, 7295734, 8119922, 8188698.
- H+ + NADH + O2 + provitamin D3 -> 27alpha-hydroxy-7-dehydrocholesterol + H2O + NAD+ in the cytosol. MAR01531 (EC 1.14.13.15), encoded by CYP27A1. PMID 11254748, 12581873. Closed in the default model.
- H+ + NADPH + zymosterol -> cholestenol + NADP+ in the cytosol. MAR01570 (EC 1.3.1.72), encoded by DHCR24. PMID 12162789, 9291139, 9638657.
- HMG-CoA -> acetoacetate + acetyl-CoA in the mitochondria. MAR01577 (EC 4.1.3.4), encoded by HMGCL or HMGCLL1. PMID 8440722, 164460, 8440722. Closed in the default model.
- acetoacetate + ATP + CoA -> acetoacetyl-CoA + AMP + PPi in the mitochondria. MAR01576 (EC 6.2.1.16), encoded by AACS. PMID 4073493. Closed in the default model.
- acetoacetyl-CoA + CoA <-> 2 acetyl-CoA in the peroxisome. MAR03105 (EC 2.3.1.9), encoded by ACAT2. PMID 10064897, 10806397, 1121274, 11330060, 15733928, 1679347, 16927236, 17236799, 1735445, 1979337, 3194209, 6131897, 6378901, 7911016, 8241273.
- 2 H+ + HMG-CoA + 2 NADPH -> (R)-mevalonate + CoA + 2 NADP+ in the peroxisome. MAR04630 (EC 1.1.1.34), encoded by HMGCR. PMID 10698924, 11108725, 12454262, 3745272, 3883347. Closed in the default model.
- (R)-mevalonate + ATP -> ADP + H+ + (R)-5-phosphomevalonate in the peroxisome. Mevalonate Kinase (ATP) (EC 2.7.1.36), encoded by MVK. PMID 11111079.
- ATP + (R)-5-phosphomevalonate -> ADP + (R)-5-diphosphomevalonate in the peroxisome. Phosphomevalonate Kinase (EC 2.7.4.2), encoded by PMVK. PMID 11111079.
- ATP + (R)-5-diphosphomevalonate -> ADP + CO2 + isopentenyl-pPP + Pi in the peroxisome. Diphosphomevalonate Decarboxylase (EC 4.1.1.33), encoded by MVD. PMID 8188698.
- isopentenyl-pPP + dimethylallyl-PP -> PPi + geranyl-PP in the peroxisome. Dimethylallyltranstransferase (EC 2.5.1.1), encoded by FDPS. PMID 8188698.
- isopentenyl-pPP + geranyl-PP -> PPi + farnesyl-PP in the peroxisome. Geranyltranstransferase (EC 2.5.1.10), encoded by FDPS. PMID 8188698.
- isopentenyl-pPP <-> dimethylallyl-PP in the peroxisome. Isopentenyl-Diphosphate D-Isomerase (EC 5.3.3.2), encoded by IDI1 or IDI2. PMID 11111079.
- HMG-CoA -> acetyl-CoA + acetoacetate in the peroxisome. Hydroxymethylglutaryl Coenzyme A Lyase (EC 4.1.3.4), encoded by HMGCL. PMID 11111079. Closed in the default model.
- 2 H+ + lanosterol + 3 NADPH + 3 O2 -> 4,4-dimethyl-5alpha-cholesta-8,14,24-trien-3beta-ol + formate + 4 H2O + 3 NADP+ in the cytosol. Cytochrome P450 Lanosterol 14-Alpha-Demethylase (NADP) (EC 1.14.14.1), encoded by CYP4F8. PMID 10405341.
- cholesterol + H+ + NADPH + O2 <-> H2O + NADP+ + 20-hydroxycholesterol in the mitochondria. Cholesterol Monooxygenase, no gene assigned. PMID 1525048.
- H+ + NADPH + 2 farnesyl-PP -> NADP+ + 2 PPi + squalene in the endoplasmic reticulum. Squalene Synthase (EC 2.5.1.21), encoded by FDFT1. PMID 1318747.
- H+ + NADPH + O2 + squalene -> H2O + NADP+ + squalene 2,3-oxide in the endoplasmic reticulum. Squalene Epoxidase, Endoplasmic Reticular (NADP) (EC 1.14.99.7), encoded by SQLE. PMID 1964954.
- squalene 2,3-oxide -> lanosterol in the endoplasmic reticulum. Lanosterol Synthase (EC 5.4.99.7), encoded by LSS. PMID 17925399, 17925400, 18830876, 18830877.
- 2 H+ + 3 NADPH + 3 O2 + lanosterol -> formate + 4 H2O + 3 NADP+ + 4,4-dimethyl-5alpha-cholesta-8,14,24-trien-3beta-ol in the endoplasmic reticulum. Lanosterol, NADPH:Oxygen Oxidoreductase (14-Methyl Cleaving) (EC 1.14.13.70), encoded by CYP51A1. PMID 11969204, 7946524.
- H+ + NADPH + 4,4-dimethyl-5alpha-cholesta-8,14,24-trien-3beta-ol -> NADP+ + 14-demethyllanosterol in the endoplasmic reticulum. C-14 Sterol Reductase (EC 1.3.1.70), encoded by TM7SF2. PMID 16784888.
- 3 H+ + 3 NADPH + 3 O2 + 14-demethyllanosterol -> 4 H2O + 3 NADP+ + 4alpha-carboxy-4beta-methyl-5alpha-cholesta-8,24-dien-3beta-ol in the endoplasmic reticulum. C-4 Sterol Methyl Oxidase (4, 4-Dimethylzymosterol) (EC 4.2.1.17), encoded by MSMO1. Closed in the default model.
- NADP+ + 4alpha-carboxy-4beta-methyl-5alpha-cholesta-8,24-dien-3beta-ol -> CO2 + H+ + NADPH + 3-keto-4-methylzymosterol in the endoplasmic reticulum. C-3 Sterol Dehydrogenase (4-Methylzymosterol), encoded by NSDHL. PMID 10710235, 14506130.
- NADP+ + O2 + 3-keto-4-methylzymosterol -> CO2 + H+ + NADPH + Zymosterol Intermediate 2 in the endoplasmic reticulum. C-4 Methyl Sterol Oxidase, encoded by NSDHL.
- H+ + NADPH + Zymosterol Intermediate 2 -> NADP+ + zymosterol in the endoplasmic reticulum. C-3 Sterol Keto Reductase (Zymosterol) (EC 4.2.1.17), encoded by HSD17B4. PMID 12829805.
- zymosterol -> 5alpha-cholesta-7,24-dien-3beta-ol in the endoplasmic reticulum. 3-Beta-Hydroxysteroid-Delta (8), Delta (7)-Isomerase (EC 5.3.3.5), encoded by EBP. PMID 10391219.
- H+ + NADPH + O2 + 5alpha-cholesta-7,24-dien-3beta-ol -> 2 H2O + NADP+ + 7-dehydrodesmosterol in the endoplasmic reticulum. Lathosterol Oxidase (EC 1.3.3.2), encoded by SC5D. PMID 10344195.
- H+ + NADPH + 7-dehydrodesmosterol -> NADP+ + desmosterol in the endoplasmic reticulum. 7-Dehydrocholesterol Reductase (EC 1.3.1.21), encoded by DHCR7. PMID 9465114.
- FADH2 + desmosterol -> cholesterol + FAD in the endoplasmic reticulum. 24-Dehydrocholesterol Reductase [Precursor] (EC 2.3.1.42), encoded by DHCR24. PMID 17984220, 19520779, 19520780.
- H+ + NADPH + desmosterol -> cholesterol + NADP+ in the endoplasmic reticulum. Desmosterol Reductase, encoded by DHCR24. PMID 17015489, 18216769, 6833883, 11229876. Closed in the default model.
- NADP+ + lathosterol <-> H+ + NADPH + 5alpha-cholesta-7,24-dien-3beta-ol in the endoplasmic reticulum. Lanosterol D24-Reductase (EC 1.3.1.72), encoded by DHCR24. PMID 7946524.
- H+ + NADPH + zymosterol -> NADP+ + cholestenol in the endoplasmic reticulum. Delta24-Sterol Reductase (EC 1.3.1.72), encoded by DHCR24. PMID 12162789, 9291139, 9638657. Closed in the default model.
- cholestenol -> lathosterol in the endoplasmic reticulum. 3-Beta-Hydroxysteroid-Delta (8), Delta (7)-Isomerase (EC 5.3.3.5), encoded by EBP. PMID 10391219.
- H+ + NADPH + O2 + lathosterol -> 2 H2O + NADP+ + provitamin D3 in the endoplasmic reticulum. Lathosterol Oxidase (EC 1.3.3.2), encoded by SC5D or CYP7A1. PMID 10344195. Closed in the default model.
- H+ + NADPH + provitamin D3 -> cholesterol + NADP+ in the endoplasmic reticulum. 7-Dehydrocholesterol Reductase (EC 1.3.1.21), encoded by DHCR7. PMID 15670717.
- lathosterol <-> cholestenol in the endoplasmic reticulum. 5Alpha-Cholest-7-En-3Beta-Ol Delta7-Delta8-Isomerase (EC 5.3.3.5), encoded by EBP. PMID 12133002, 4475632, 5810070.
- NAD+ + O2 + 3-keto-4-methylzymosterol -> CO2 + H+ + NADH + Zymosterol Intermediate 2 in the endoplasmic reticulum. C-4 Methyl Sterol Oxidase, encoded by MSMO1 or NSDHL. Closed in the default model.
- 3 H+ + NADP+ + 3-keto-4-methylzymosterol <-> NADPH + 4alpha-methylzymosterol in the endoplasmic reticulum. Hydroxysteroid (17-Beta) Dehydrogenase 7 (EC 1.1.1.270), encoded by HSD17B7. PMID 10544267, 12732193, 12829805.
- 2 H2O + 4alpha-methylzymosterol -> CO2 + 6 H+ + zymosterol in the endoplasmic reticulum. Biosynthesis of Steroids Enzyme Catalyzed, no gene assigned. PMID 11108725.
- NAD+ + 4alpha-carboxy-4beta-methyl-5alpha-cholesta-8,24-dien-3beta-ol -> CO2 + H+ + NADH + 3-keto-4-methylzymosterol in the endoplasmic reticulum. C-3 Sterol Dehydrogenase (4-Methylzymosterol), encoded by NSDHL. PMID 12829805.
- NADP+ + 14-demethyllanosterol <-> H+ + NADPH + 4,4-dimethyl-5alpha-cholesta-8,14,24-trien-3beta-ol in the endoplasmic reticulum. 4, 4-Dimethyl-5A-Cholesta-8, 24-Dien-3B-Ol:NADP+ D14-Oxidoreductase (EC 1.3.1.70), encoded by TM7SF2. PMID 11969204, 7946524.
- H+ + NADPH + 2 O2 + 14-demethyllanosterol -> 2 H2O + NADP+ + 4alpha-carboxy-4beta-methyl-5alpha-cholesta-8,24-dien-3beta-ol in the endoplasmic reticulum. Methylsterol Monooxygenase (EC 1.14.13.72), no gene assigned. PMID 14653780, 6299366, 7430141.
- 2 farnesyl-PP -> PPi + presqualene-PP in the endoplasmic reticulum. Farnesyl-Diphosphate:Farnesyl-Diphosphate Farnesyltransferase (EC 2.5.1.21), encoded by FDFT1. PMID 11108725, 1527001, 17180682, 7864626, 8509416. Closed in the default model.
- H+ + NADPH + presqualene-PP -> NADP+ + PPi + squalene in the endoplasmic reticulum. Presqualene Diphosphate:Farnesyl-Diphosphate Farnesyltransferase (EC 2.5.1.21), encoded by FDFT1. PMID 10449533, 1527001, 7864626, 8509416. Closed in the default model.
- 3 24,25-dihydrolanosterol + CO2 <-> 2 H2O + 3 4,4-Dimethylcholesta-8(9),14-Dien-3Beta-Ol + 4 One Carbon Unit in the cytosol. RE3180C, no gene assigned. PMID 11111101.
- H+ + NADPH + 4,4-Dimethylcholesta-8(9),14-Dien-3Beta-Ol <-> 4,4-dimethyl-5alpha-cholesta-8-en-3-beta-ol + NADP+ in the cytosol. Delta14-Sterol Reductase (EC 1.3.1.70), encoded by TM7SF2. PMID 11111101.
- CO2 + 3 lanosterol -> 3 4,4-dimethyl-5alpha-cholesta-8,14,24-trien-3beta-ol + 2 H2O + 4 One Carbon Unit in the cytosol. RE3181C, no gene assigned. PMID 11111101.
- H2O + 1-Gamma-Linolenoyl-Cholesterol, Cholesterol-Ester (18:3, Delta 6, 9, 12) -> cholesterol + gamma-linolenate + H+ in the lysosome. Hydrolysis of 1-Gamma-Linolenoyl-Cholesterol, Cholesterol-Ester (18:3, Delta 6, 9, 12) (EC 3.1.1.13), encoded by LIPA or CEL. PMID 377822. Closed in the default model.
- H2O + 1-Linoleoyl-Cholesterol, Cholesterol-Ester (18:2, Delta 9, 12) -> cholesterol + H+ + linoleate in the lysosome. Hydrolysis of 1-Linoleoyl-Cholesterol, Cholesterol-Ester (18:2, Delta 9, 12) (EC 3.1.1.13), encoded by LIPA or CEL. PMID 377822. Closed in the default model.
- H2O + 1-Vaccenoyl-Cholesterol, Cholesterol-Ester (18:1, Delta 11) -> cholesterol + cis-vaccenic acid + H+ in the lysosome. Hydrolysis of 1-Vaccenoyl-Cholesterol, Cholesterol-Ester (18:1, Delta 11) (EC 3.1.1.13), encoded by LIPA or CEL. PMID 377822. Closed in the default model.
- H2O + 1-Timnodnoyl-Cholesterol, Cholesterol-Ester (20:5, Delta 5,8,11,14,17) -> cholesterol + EPA + H+ in the lysosome. Hydrolysis of 1-Timnodnoyl-Cholesterol, Cholesterol-Ester (20:5, Delta 5, 8, 11, 14, 17) (EC 3.1.1.13), encoded by LIPA or CEL. PMID 377822. Closed in the default model.
- H2O + Cholesteryl Arachidonate, Cholesterol-Ester (20:4, Delta 5,8,11,14) -> arachidonate + cholesterol + H+ in the lysosome. Hydrolysis of Cholesteryl Arachidonate, Cholesterol-Ester (20:4, Delta 5, 8, 11, 14) (EC 3.1.1.13), encoded by LIPA or CEL. PMID 377822. Closed in the default model.
- H2O + Cholesteryl Docosahexanoate, Cholesterol-Ester (22:6, Delta 4,7,10,13,16,19) -> cholesterol + DHA + H+ in the lysosome. Hydrolysis of Cholesteryl Docosahexanoate, Cholesterol-Ester (22:6, Delta 4, 7, 10, 13, 16, 19) (EC 3.1.1.13), encoded by LIPA or CEL. PMID 377822. Closed in the default model.
- (R)-mevalonate + H+ -> H2O + Mevalonate-Lactone in the cytosol. Formation of Mevalonate-Lactone, no gene assigned. PMID 11522061. Closed in the default model.